One subsystem of Recon4_OVCA (SysBioChalmers/EnzymeConstrained_humanModels), a genome-scale metabolic model of Homo sapiens: 28 reactions and 28 genes.

1. HMR_4351, EC 5.3.1.6
   ribose-5-phosphate <-> ribulose-5-phosphate  (endoplasmic reticulum)
   Genes: RPIA

2. HMR_4354, EC 5.4.2.2, 5.4.2.7
   ribose-1-phosphate <-> ribose-5-phosphate  (cytosol)
   Genes: PGM1 or PGM2

3. HMR_4052, EC 2.7.6.1
   ATP + ribose-5-phosphate -> AMP + PRPP  (cytosol)
   Genes: PRPS2 or PRPS1 or PRPS1L1

4. HMR_4350, EC 2.7.1.15
   ADP + ribose-5-phosphate <-> ATP + ribose  (cytosol)
   Genes: BABAM2 or RBKS

5. HMR_4841, EC 1.2.1.5
   H+ + NADH + ribose <-> NAD+ + ribitol  (cytosol)
   Genes: ALDH3B1 or ALDH3A1 or ALDH3B2 or ALDH1A3

6. HMR_4352, EC 5.3.1.6
   ribose-5-phosphate <-> ribulose-5-phosphate  (cytosol)
   Genes: RPIA

7. HMR_4477, EC 5.1.3.1
   D-xylulose-5-phosphate <-> ribulose-5-phosphate  (cytosol)
   Genes: RPE

8. Ribulose 5-Phosphate 3-Epimerase, EC 5.1.3.1
   2 ribulose-5-phosphate <-> 2 D-xylulose-5-phosphate  (cytosol)
   Genes: RPE
   Evidence: PMID 4382012, 13575411

9. HMR_4404, EC 2.2.1.1
   D-xylulose-5-phosphate + erythrose-4-phosphate <-> fructose-6-phosphate + GAP  (cytosol)
   Genes: TKTL1 or TKTL2 or TKT

10. HMR_4565, EC 2.2.1.2
   GAP + sedoheptulose-7-phosphate <-> erythrose-4-phosphate + fructose-6-phosphate  (cytosol)
   Genes: TALDO1

11. HMR_4398, EC 4.1.2.4
   2-deoxy-D-ribose-5-phosphate <-> acetaldehyde + GAP  (cytosol)
   Genes: DERA

12. HMR_4501, EC 2.2.1.1
   D-xylulose-5-phosphate + ribose-5-phosphate <-> GAP + sedoheptulose-7-phosphate  (cytosol)
   Genes: TKTL1 or TKTL2 or TKT

13. HMR_4567, EC 2.7.1.11
   ADP + sedoheptulose-1,7-bisphosphate <-> ATP + sedoheptulose-7-phosphate  (cytosol)
   Genes: PFKP or PFKL or PFKM

14. HMR_4568, EC 2.7.1.11
   sedoheptulose-1,7-bisphosphate + UDP <-> sedoheptulose-7-phosphate + UTP  (cytosol)
   Genes: PFKP or PFKL or PFKM

15. HMR_4710, EC 5.4.2.7
   2-deoxy-D-ribose-1-phosphate <-> 2-deoxy-D-ribose-5-phosphate  (cytosol)
   Genes: PGM2 or ST20

16. HMR_8074, EC 2.7.1.15
   ATP + deoxyribose -> 2-deoxy-D-ribose-5-phosphate + ADP  (cytosol)
   Genes: BABAM2 or RBKS

17. Deoxyribokinase, EC 2.7.1.15
   ATP + deoxyribose -> 2-deoxy-D-ribose-5-phosphate + ADP + H+  (cytosol)
   Genes: RBKS
   Evidence: PMID 9693094

18. HMR_4304, EC 1.1.1.49
   glucose-6-phosphate + NADP+ -> glucono-1,5-lactone-6-phosphate + H+ + NADPH  (endoplasmic reticulum)
   Genes: G6PD

19. HMR_4623, EC 3.1.1.31
   glucono-1,5-lactone-6-phosphate + H2O -> 6-phospho-D-gluconate  (endoplasmic reticulum)
   Genes: H6PD or PGLS

20. HMR_4473, EC 1.1.1.44
   6-phospho-D-gluconate + NADP+ -> CO2 + H+ + NADPH + ribulose-5-phosphate  (endoplasmic reticulum)
   Genes: PGD

21. HMR_8653, EC 3.1.1.31
   glucono-1,5-lactone-6-phosphate + H+ + NADH <-> glucose-6-phosphate + NAD+  (endoplasmic reticulum)
   Genes: H6PD or PGLS

22. HMR_4306, EC 1.1.1.49
   glucono-1,5-lactone-6-phosphate + H+ + NADPH <-> glucose-6-phosphate + NADP+  (cytosol)
   Genes: G6PD

23. Glucose 6-Phosphate Dehydrogenase
   3 glucose-6-phosphate + 3 NADP+ -> 3 glucono-1,5-lactone-6-phosphate + 3 H+ + 3 NADPH  (cytosol)
   Genes: G6PD
   Evidence: PMID 4382012, 13575411

24. HMR_4625, EC 3.1.1.31
   glucono-1,5-lactone-6-phosphate + H2O -> 6-phospho-D-gluconate  (cytosol)
   Genes: H6PD or PGLS

25. HMR_4474, EC 1.1.1.44
   6-phospho-D-gluconate + NADP+ -> CO2 + H+ + NADPH + ribulose-5-phosphate  (cytosol)
   Genes: PGD

26. HMR_4476, EC 2.3.1.57
   6-phospho-D-gluconate + ADP <-> ATP + D-gluconic acid  (cytosol)
   Genes: SAT1 or SAT2

27. Phosphogluconate Dehydrogenase, EC 1.1.1.44
   3 6-phospho-D-gluconate + 3 NADP+ -> 3 CO2 + 3 NADPH + 3 ribulose-5-phosphate  (cytosol)
   Genes: PGD
   Evidence: PMID 4382012, 13575411

28. 6-Phosphogluconolactonase, EC 3.1.1.31
   3 glucono-1,5-lactone-6-phosphate + 3 H2O -> 3 6-phospho-D-gluconate + 3 H+  (cytosol)
   Genes: PGLS
   Evidence: PMID 4382012, 13575411

Genes: PRPS2, PRPS1, PRPS1L1, G6PD, BABAM2, RBKS, RPIA, PGM1, PGM2, DERA, TKTL1, TKTL2, TKT, PGD, SAT1, SAT2, RPE, TALDO1, PFKP, PFKL, PFKM, H6PD, PGLS, ST20, ALDH3B1, ALDH3A1, ALDH3B2, ALDH1A3

Subsystem: Pentose phosphate pathway